46503.2312 (emmamglass/PATHGENN): Inositol phosphate metabolism
Organism: Parabacteroides merdae
6 reactions and 18 genes.
The model file names no subsystems; reactions are grouped by the subsystem or pathway that their identifiers have in BiGG, VMH, KEGG or MetaCyc, so a group may be only a fragment of its pathway.
Identifiers like parc:CI960_19555 are KEGG genes, often of other species, which seem to stand in for this genome's matching genes.

reaction | equation | compartment | EC | gene rule | PMID
1D-myo-Inositol 1-phosphate phosphohydrolase | Inositol 1-phosphate + H2O -> L-Inositol + Phosphate | cytosol | 3.1.3.25 | parc:CI960_19555 | -
1D-myo-Inositol 4-phosphate phosphohydrolase | Inositol 4-phosphate + H2O -> Phosphate + L-Inositol | cytosol | 3.1.3.25 | parc:CI960_19555 | -
D-Chiro-Inositol:Nad+ Oxidoreductase | (+)-chiro-inositol + NAD <-> (2R,3R,4S,5S,6R)-2,3,4,5,6-pentahydroxycyclohexanone + NADH + H+ | cytosol | 1.1.1.18, 1.1.1.369 | lao:AOX59_17155 or gim:F1728_21700 or gim:F1728_28710 or pdi:BDI_1154 or dori:FH5T_09235 or pva:Pvag_pPag10103 or run:DR864_20120 or spav:Spa2297_32520 or plh:VT85_08435 or pbs:Plabr_3220 | -
Scyllo-Inositol:Nad+ Oxidoreductase | scyllo-Inositol + NAD <-> NADH + H+ + 2-Inosose | cytosol | 1.1.1.-, 1.1.1.370 | bya:BANAU_1002 | -
scyllo-inositol:NADP+ oxidoreductase | NADP + scyllo-Inositol <-> NADPH + H+ + 2-Inosose | cytosol | 1.1.1.-, 1.1.1.371 | bcel:BcellWH2_01856 or pdi:BDI_0314 | -
2,4,6/3,5-Pentahydroxycyclohexanone hydro-lyase | 2-Inosose -> DKDI + H2O | cytosol | 4.2.1.44 | ccr:CC_1300 or parc:CI960_02445 or taz:TREAZ_1660 or aswu:HUW51_06960 | -